Terpenoid backbone biosynthesis in Klebsiella pneumoniae 1191100241
Subsystem of AGORA2 Klebsiella pneumoniae 1191100241, a genome-scale metabolic model of Klebsiella pneumoniae 1191100241, version 2.01. It holds 18 reactions and 17 genes.
Reactions are grouped by the subsystem they have in other AGORA2 strains.

1. 1-deoxy-D-xylulose 5-phosphate synthase (DXPS), EC 4.1.3.37
   Glyceraldehyde 3-phosphate + H+ + Pyruvate → CO2 + 1-deoxy-D-xylulose 5-phosphate  (cytoplasm)
   Genes: ISC_RS0117755 or WP_004144655.1

2. 1-deoxy-D-xylulose reductoisomerase, reversible (DXPRIr), EC 1.1.1.267
   1-deoxy-D-xylulose 5-phosphate + H+ + NADPH ⇌ 2-C-methyl-D-erythritol 4-phosphate + NADP+  (cytoplasm)
   Genes: ISC_RS0123945 or WP_002889310.1

3. 2-C-methyl-D-erythritol 4-phosphate cytidylyltransferase (MEPCT), EC 2.7.7.60
   2-C-methyl-D-erythritol 4-phosphate + CTP + H+ → 4-(cytidine 5-diphospho)-2-C-methyl-D-erythritol + Diphosphate  (cytoplasm)
   Genes: WP_004151063.1 or ISC_RS0103680

4. 4-(cytidine 5-diphospho)-2-C-methyl-D-erythritol kinase (CDPMEK), EC 2.7.1.148
   4-(cytidine 5-diphospho)-2-C-methyl-D-erythritol + ATP → 2-phospho-4-(cytidine 5-diphospho)-2-C-methyl-D-erythritol + ADP + H+  (cytoplasm)
   Genes: ISC_RS0106230

5. 2-C-methyl-D-erythritol 2,4-cyclodiphosphate synthase (MECDPS), EC 4.6.1.12
   2-phospho-4-(cytidine 5-diphospho)-2-C-methyl-D-erythritol → 2-C-methyl-D-erythritol 2,4-cyclodiphosphate + CMP  (cytoplasm)
   Genes: ISC_RS0103675 or WP_002915113.1

6. 2C-methyl-D-erythritol 2,4 cyclodiphosphate dehydratase (MECDPDH2), EC 1.17.7.1
   2-C-methyl-D-erythritol 2,4-cyclodiphosphate + NADH → 1-hydroxy-2-methyl-2-(E)-butenyl 4-diphosphate + H2O + NAD+  (cytoplasm)
   Genes: ISC_RS0116235

7. 1-hydroxy-2-methyl-2-(E)-butenyl 4-diphosphate reductase (dmpp) (DMPPS), EC 1.17.1.2
   1-hydroxy-2-methyl-2-(E)-butenyl 4-diphosphate + H+ + NADH → Dimethylallyl diphosphate + H2O + NAD+  (cytoplasm)
   Genes: WP_002887979.1 or ISC_RS0103230

8. Dimethylallyl-diphosphate:aspulvinone-E dimethylallyltransferase (DMADPMAT)
   Aspulvinone E + 2 Dimethylallyl diphosphate ⇌ Aspulvinone H + 2 Diphosphate  (cytoplasm)
   Genes: ISC_RS0122485

9. 4-hydroxy-3-methylbut-2-enyl diphosphate reductase (NADP), reversible (DMPPS2r), EC 1.17.1.2
   1-hydroxy-2-methyl-2-(E)-butenyl 4-diphosphate + H+ + NADPH ⇌ Dimethylallyl diphosphate + H2O + NADP+  (cytoplasm)
   Genes: ISC_RS0103230 or WP_002887979.1

10. dimethylallyl-diphosphate:leachianone-G 2-dimethylallyltransferase (LCNGDMAT)
   Dimethylallyl diphosphate + Leachianone G ⇌ Diphosphate + Sophoraflavanone G  (cytoplasm)
   Genes: ISC_RS0118855

11. 1-hydroxy-2-methyl-2-(E)-butenyl 4-diphosphate reductase (ipdp) (IPDPS), EC 1.17.1.2
   1-hydroxy-2-methyl-2-(E)-butenyl 4-diphosphate + H+ + NADH → H2O + Isopentenyl diphosphate + NAD+  (cytoplasm)
   Genes: ISC_RS0103230 or WP_002887979.1

12. geranylgeranyltranstransferase (GGTT), EC 2.5.1.81
   2-trans,6-trans,10-trans-geranylgeranyl diphosphate(3-) + Isopentenyl diphosphate → all-trans-Pentaprenyl diphosphate + Diphosphate  (cytoplasm)
   Genes: ISC_RS0113850 or WP_004144907.1

13. trans-pentaprenyltranstransferase (PPTT), EC 2.5.1.90
   Isopentenyl diphosphate + all-trans-Pentaprenyl diphosphate → all-trans-Hexaprenyl diphosphate + Diphosphate  (cytoplasm)
   Genes: ISC_RS0113850 or WP_004144907.1

14. trans-hexaprenyltranstransferase (HEXTT), EC 2.5.1.30
   all-trans-Hexaprenyl diphosphate + Isopentenyl diphosphate → all-trans-Heptaprenyl diphosphate + Diphosphate  (cytoplasm)
   Genes: ISC_RS0113850 or WP_004144907.1

15. all-trans-Heptaprenyltransferase (HETT), EC 2.5.1.90
   all-trans-Heptaprenyl diphosphate + Isopentenyl diphosphate → all-trans-Octaprenyl diphosphate + Diphosphate  (cytoplasm)
   Genes: ISC_RS0113850 or WP_004144907.1

16. isopentenyl-diphosphateNAD(P)+ oxidoreductase (IPDPS2), EC 1.17.1.2
   1-hydroxy-2-methyl-2-(E)-butenyl 4-diphosphate + H+ + NADPH → H2O + Isopentenyl diphosphate + NADP+  (cytoplasm)
   Genes: ISC_RS0103230 or WP_002887979.1

17. S-prenyl-L-cysteine:oxygen oxidoreductase (PCYSOR)
   H2O + O2 + Prenyl-L-cysteine → L-cysteine + Hydrogen peroxide + Prenal  (cytoplasm)
   Genes: WP_002886721.1

18. solanesyl-diphosphate:4-hydroxybenzoate nonaprenyltransferase (SDPNPT)
   4-hydroxybenzoate + all-trans-Nonaprenyl diphosphate; solanesyl diphosphate ⇌ Nonaprenyl-4-hydroxybenzoate + Diphosphate  (cytoplasm)
   Genes: ISC_RS0122485

Genes: ISC_RS0106230, ISC_RS0122485, WP_002887979.1, ISC_RS0103230, ISC_RS0123945, WP_002889310.1, ISC_RS0117755, WP_004144655.1, ISC_RS0113850, WP_004144907.1, ISC_RS0118855, ISC_RS0116235, ISC_RS0103675, WP_002915113.1, WP_004151063.1, ISC_RS0103680, WP_002886721.1